Psychrobacter_cryohalolentis_S24_bc20_testmultiplegenomes (TheMEMOLab/SalmonMicrobialGenomeAtlas_SMGA): Valine, leucine and isoleucine biosynthesis
Organism: Psychrobacter cryohalolentis
11 reactions and 9 genes.
The model file names no subsystems; reactions are grouped by the subsystem or pathway that their identifiers have in BiGG, VMH, KEGG or MetaCyc, so a group may be only a fragment of its pathway.

reaction | equation | compartment | EC | gene rule | PMID
R_rxn00735: 2R 3S 3 methylmalate NAD plus oxidoreductase | CO2 + NADH + 2-Oxobutanoate ⇌ NAD+ + D-erythro-3-Methylmalate | cytosol | 1.1.1.85 | Psychrobacter_cryohalolentis_S24_bc20__testmultiplegenomes.RAST.CDS.1714 | -
R_rxn00904: L Valine pyruvate aminotransferase | Pyruvate + L-Valine ⇌ L-Alanine + 3-Methyl-2-oxobutanoate | cytosol | 2.6.1.66 | Psychrobacter_cryohalolentis_S24_bc20__testmultiplegenomes.RAST.CDS.2619 | -
R_rxn00902: acetyl CoA 3 methyl 2 oxobutanoate C acetyltransferase thioester hydrolysing carboxymethyl forming | H2O + Acetyl-CoA + 3-Methyl-2-oxobutanoate → H+ + CoA + 3-Carboxy-3-hydroxy-4-methylpentanoate | cytosol | 2.3.3.13, 4.1.3.12 | Psychrobacter_cryohalolentis_S24_bc20__testmultiplegenomes.RAST.CDS.1290 | -
R_rxn02789: 2 Isopropylmalate hydro lyase | 3-Carboxy-3-hydroxy-4-methylpentanoate ⇌ H2O + 2-Isopropylmaleate | cytosol | 4.2.1.33 | Psychrobacter_cryohalolentis_S24_bc20__testmultiplegenomes.RAST.CDS.1716 or (Psychrobacter_cryohalolentis_S24_bc20__testmultiplegenomes.RAST.CDS.1716 and Psychrobacter_cryohalolentis_S24_bc20__testmultiplegenomes.RAST.CDS.1717) or Psychrobacter_cryohalolentis_S24_bc20__testmultiplegenomes.RAST.CDS.1717 | -
R_rxn02811: 3 Isopropylmalate hydro lyase | 3-Carboxy-2-hydroxy-4-methylpentanoate ⇌ H2O + 2-Isopropylmaleate | cytosol | 4.2.1.33 | Psychrobacter_cryohalolentis_S24_bc20__testmultiplegenomes.RAST.CDS.1716 or (Psychrobacter_cryohalolentis_S24_bc20__testmultiplegenomes.RAST.CDS.1716 and Psychrobacter_cryohalolentis_S24_bc20__testmultiplegenomes.RAST.CDS.1717) or Psychrobacter_cryohalolentis_S24_bc20__testmultiplegenomes.RAST.CDS.1717 | -
R_rxn03062: 3 Isopropylmalate NAD plus oxidoreductase | NAD+ + 3-Carboxy-2-hydroxy-4-methylpentanoate ⇌ H+ + NADH + 3-Carboxy-4-methyl-2-oxopentanoate | cytosol | 1.1.1.85 | Psychrobacter_cryohalolentis_S24_bc20__testmultiplegenomes.RAST.CDS.1714 | -
R_rxn01208: R01652 | H+ + 3-Carboxy-4-methyl-2-oxopentanoate → CO2 + 4-Methyl-2-oxopentanoate | cytosol | - | unknown gene | -
R_rxn03068: 2 3 Dihydroxy 3 methylbutanoate NADP plus oxidoreductase isomerizing | NADP+ + (R)-2,3-Dihydroxy-3-methylbutanoate ⇌ H+ + NADPH + 2-Oxo-3-hydroxyisovalerate | cytosol | 1.1.1.86 | Psychrobacter_cryohalolentis_S24_bc20__testmultiplegenomes.RAST.CDS.590 | -
R_rxn03435: 2 3 Dihydroxy 3 methylpentanoate NADP plus oxidoreductase isomerizing | NADP+ + (R)-2,3-Dihydroxy-3-methylpentanoate ⇌ H+ + NADPH + (R)-3-Hydroxy-3-methyl-2-oxopentanoate | cytosol | 1.1.1.86 | Psychrobacter_cryohalolentis_S24_bc20__testmultiplegenomes.RAST.CDS.590 | -
R_rxn03437: 2 3 Dihydroxy 3 methylpentanoate hydro lyase | (R)-2,3-Dihydroxy-3-methylpentanoate → H2O + (S)-3-Methyl-2-oxopentanoate | cytosol | 4.2.1.9 | Psychrobacter_cryohalolentis_S24_bc20__testmultiplegenomes.RAST.CDS.1191 | -
R_rxn08043: pyruvate 2 oxobutanoate acetaldehydetransferase decarboxylating | H+ + Pyruvate + 2-Oxobutanoate → CO2 + (S)-2-Aceto-2-hydroxybutanoate | cytosol | 2.2.1.6 | Psychrobacter_cryohalolentis_S24_bc20__testmultiplegenomes.RAST.CDS.588 or Psychrobacter_cryohalolentis_S24_bc20__testmultiplegenomes.RAST.CDS.589 | -

Genes: Psychrobacter_cryohalolentis_S24_bc20__testmultiplegenomes.RAST.CDS.1714, Psychrobacter_cryohalolentis_S24_bc20__testmultiplegenomes.RAST.CDS.1290, Psychrobacter_cryohalolentis_S24_bc20__testmultiplegenomes.RAST.CDS.2619, Psychrobacter_cryohalolentis_S24_bc20__testmultiplegenomes.RAST.CDS.1716, Psychrobacter_cryohalolentis_S24_bc20__testmultiplegenomes.RAST.CDS.1717, Psychrobacter_cryohalolentis_S24_bc20__testmultiplegenomes.RAST.CDS.590, Psychrobacter_cryohalolentis_S24_bc20__testmultiplegenomes.RAST.CDS.1191, Psychrobacter_cryohalolentis_S24_bc20__testmultiplegenomes.RAST.CDS.588, Psychrobacter_cryohalolentis_S24_bc20__testmultiplegenomes.RAST.CDS.589